Tetracycline biosynthesis in Clostridium perfringens (strain SM101 / Type A)
Subsystem of Path2Models BMID000000141369, a genome-scale metabolic model of Clostridium perfringens (strain SM101 / Type A). It holds 1 reaction and 4 genes.
The model assigns no subsystems; reactions are grouped by the KEGG pathway of their KEGG reaction, so a group may be only a fragment of its pathway. Arrows are two-way because the pipeline did not curate directions.

1. Acetyl-CoA:carbon-dioxide ligase (ADP-forming), EC 6.4.1.2
   H(+) + malonyl-CoA(5-) + ADP + phosphate <-> acetyl-CoA(4-) + ATP + bicarbonate  (intracellular)
   Genes: CPR_1140 or CPR_1142 or CPR_1143 or CPR_1144
   KEGG R00742